Tryptophan metabolism in an organism or community that the file does not name
Subsystem of HOT1A3_Genbank_annotations_parsed_by_Pathway_Tools_gapfill_model_SEED_model (wosnat/HOT1A3-model), a genome-scale metabolic model of an organism or community that the file does not name. It holds 4 reactions and 3 genes.
The model file names no subsystems; reactions are grouped by the subsystem or pathway that their identifiers have in BiGG, VMH, KEGG or MetaCyc, so a group may be only a fragment of its pathway.

- 2-Amino-3-carboxymuconate semialdehyde => H2O + Quinolinate in the cytosol_0. rxn02989, encoded by unknown gene.
- H2O + Indole-3-acetamide => NH3 + Indoleacetate in the cytosol_0. Indole-3-acetamide amidohydrolase (EC 3.5.1.4), encoded by ACZ81_RS19175 or ACZ81_RS07900.
- 2-Oxoglutarate + L-Tryptophan <=> L-Glutamate + Indolepyruvate in the cytosol_0. L-Tryptophan:2-oxoglutarate aminotransferase (EC 2.6.1.27), encoded by ACZ81_RS11065.
- H+ + NAD + CoA + 2-Oxoadipate => Glutaryl-CoA + NADH + CO2 in the cytosol_0. 2 oxoadipate dehydrogenase complex (EC 1.2.4.2, 1.8.1.4, 2.3.1.61), encoded by unknown gene.

Genes: ACZ81_RS19175, ACZ81_RS07900, ACZ81_RS11065